A KEGG organism pathway
Organism: Aeromonas sp. 1805 (Prokaryotes > Bacteria > other Gammaproteobacteria > Aeromonas)
Genes are placed on KEGG's reference pathway by orthology. The organism may not use every step.

Genes:
* E5E96_13890: type III PLP-dependent enzyme [K01581; EC 4.1.1.17]
* petA (E5E96_05255): (GenBank) ubiquinol-cytochrome c reductase iron-sulfur subunit [K00411; EC 7.1.1.8]

The pathway described above: Efferocytosis - Aeromonas sp. 1805
KEGG pathway aerz04148
Class: Cellular Processes > Transport and catabolism
